Lactobacillus coryniformis subsp coryniformis KCTC 3167 (ModelSEED/AGORA2_models): Nitrogen metabolism
Organism: Loigolactobacillus coryniformis
4 reactions and 4 genes.
The model file names no subsystems; reactions are grouped by the subsystem or pathway that their identifiers have in BiGG, VMH, KEGG or MetaCyc, so a group may be only a fragment of its pathway.

reaction | equation | compartment | EC | gene rule | PMID
allophanate hydrolase | Allophanate + H2O + 3 H+ -> 2 CO2 + 2 Ammonium | cytoplasm | 3.5.1.54 | LACCS_RS0111145 and LACCS_RS0111150 | -
Ferredoxin--nitrite reductase (EC 1.7.7.1) | 6 Oxidized ferredoxin + 4 H2O + 2 Ammonium <-> 6 Reduced ferredoxin + 4 H+ + 2 Nitrite | cytoplasm | 1.7.7.1 | LACCS_RS0105265 | -
Carboxylic Acid Dissociation | CO2 + H2O <-> H+ + Bicarbonate | cytoplasm | 4.2.1.1 | - | -
Nitrous-oxide:(acceptor) oxidoreductase (NO-forming) | Menaquinol 8 [cytoplasm] + 2 Nitric oxide [extracellular] <-> H2O [extracellular] + Menaquinone 8 [cytoplasm] + Nitrous oxide [extracellular] | several | 1.7.2.5 | LACCS_RS0112480 | -